AGORA2 Enterococcus faecalis UAA1489, a genome-scale metabolic model of Enterococcus faecalis UAA1489: subsystems with one or two reactions

Benzoate degradation
1. 4-oxalocrotonate tautomerase (2HMCOXT), EC 5.3.2.6
   2-Hydroxymuconate <-> 4-Oxalocrotonate  (cytosol)
   Genes: UA9_RS17615
2. 4-carboxymuconolactone decarboxylase (CMLDC), EC 4.1.1.44
   2-Carboxy-2,5-dihydro-5-oxofuran-2-acetate + H+ -> 5-Oxo-4,5-dihydrofuran-2-acetate + CO2  (cytosol)
   Genes: UA9_RS18335

Vitamin B6 metabolism
1. 4-Hydroxy-L-threonine synthase (4HTHRS), EC 4.2.3.1
   H2O + O-Phospho-4-hydroxy-L-threonine -> 4-Hydroxy-L-threonine + phosphate  (cytosol)
   Genes: UA9_RS15875
2. Pyridoxal Kinase (PYDXK), EC 2.7.1.35
   ATP + Pyridoxal -> ADP + H+ + Pyridoxal 5-phosphate  (cytosol)

Aminobenzoate degradation
1. 4-Nitrophenyl phosphate phosphohydrolase (4NTPPH2), EC 3.1.3.1, 3.1.3.2, 3.1.3.41
   4-nitrophenyl phosphate(2-) + H2O -> H+ + phosphate + 4-Hydroxynitrobenzene, p-Nitrophenol  (cytosol)
   Genes: UA9_RS18470

Ascorbate and aldarate metabolism
1. L-ascorbate 6-phosphate lactonase (ASCBPL), EC 3.1.1.-
   L-ascorbate-6-phosphate + H2O -> 3-keto-L-gulonate-6-phosphate + H+  (cytosol)
   Genes: UA9_RS09545

Beta-alanine metabolism
1. Aspartate 1-Decarboxylase (ASP1DC), EC 4.1.1.11, 4.1.1.15
   L-aspartate + H+ -> beta-alanine + CO2  (cytosol)
   Genes: 1158976.3.1882.peg

Biotin metabolism
1. biotin-carboxyl-carrier-protein:carbon-dioxide ligase (ADP-forming) (BTNCLi)
   Holocarboxylase (biotin covalent bound to Lys residue of apoC) + ATP + Bicarbonate -> ADP + Carboxybiotin-carboxyl-carrier protein + H+ + phosphate  (cytosol)
   Genes: UA9_RS17710 and UA9_RS17700 and unknown gene and UA9_RS19890

Nucleotide sugar metabolism
1. Glucose-1-Phosphate Thymidylyltransferase (G1PTT), EC 2.7.7.24
   dTTP + D-Glucose 1-phosphate + H+ -> dTDP-glucose(2-) + Diphosphate  (cytosol)
   Genes: UA9_RS15040
2. DTDPglucose 4, 6-Dehydratase (TDPGDH), EC 4.2.1.46
   dTDP-glucose(2-) -> dTDP-4-dehydro-6-deoxy-alpha-D-glucose(2-) + H2O  (cytosol)
   Genes: UA9_RS15030 or UA9_RS14940

Heparan sulfate degradation
1. B-galactosidase (Lactulose) (GALASE_LACTL)
   H2O + Lactulose -> D-Fructose + D-Galactose  (cytosol)
   Genes: 1158976.3.1878_15.peg or 1158976.3.2618_12.peg or 1158976.3.805_15.peg

tRNA Charging
1. glutamyl-tRNA reductase (GLUTRR), EC 1.2.1.70
   L-Glutamyl-tRNA(Glu) + H+ + NADPH -> L-Glutamate 1-semialdehyde + NADP+ + tRNA (Glu)  (cytosol)
2. Glutamyl-tRNA synthetase (GLUTRS), EC 6.1.1.17
   ATP + L-glutamate + tRNA (Glu) -> AMP + L-Glutamyl-tRNA(Glu) + Diphosphate  (cytosol)
   Genes: UA9_RS04550

Tetrahydrobiopterin metabolism
1. GTP Cyclohydrolase I (GTPCI), EC 3.5.4.16
   GTP + H2O -> 7,8-dihydroneopterin 3-triphosphate(4-) + Formate + H+  (cytosol)
   Genes: 1158976.3.3163_1.peg

Miscellaneous
1. Carboxylic Acid Dissociation (H2CO3D), EC 4.2.1.1
   CO2 + H2O <-> H+ + Bicarbonate  (cytosol)

Selenoamino acid metabolism
1. Cystathionine Gamma-Lyase (HMR_7137), EC 4.4.1.1
   H2O + selenomethionine <-> 2-Oxobutanoate + Methaneselenol + Ammonium  (cytosol)
   Genes: 1158976.3.373.peg
2. Selenophosphate Synthase (SELNPS), EC 2.7.9.3
   ATP + H2O + Selenide -> AMP + phosphate + Selenophosphate  (cytosol)
   Genes: UA9_RS16420

Biosynthesis of siderophore group nonribosomal peptides
1. isochorismatase (ICHORT), EC 3.3.2.1
   H2O + Isochorismate -> 2,3-Dihydro-2,3-dihydroxybenzoate + Pyruvate  (cytosol)
   Genes: UA9_RS19025

Unassigned
1. Oxaloacetate Decarboxylase (OAADC), EC 1.1.1.38, 1.1.1.40, 4.1.1.-, 4.1.1.3
   H+ + Oxaloacetate -> CO2 + Pyruvate  (cytosol)
   Genes: UA9_RS04270 or UA9_RS04310 or UA9_RS04305 or UA9_RS04265
2. ATP:(R)-Glycerate 3-Phosphotransferase Ec:2.7.1.31 (r0339)
   ATP + D-glycerate -> 3-Phospho-D-glycerate + ADP + H+  (cytosol)
   Genes: UA9_RS16780

Oxidative phosphorylation
1. Inorganic Diphosphatase (PPA), EC 3.6.1.1
   H2O + Diphosphate -> H+ + 2 phosphate  (cytosol)
   Genes: UA9_RS11910

Lipoate metabolism
1. RE1944 (RE1944C), EC 2.3.1.65
   ATP + Lipoate <-> lipoyl-AMP(1-) + Diphosphate  (cytosol)
   Genes: UA9_RS17330 or UA9_RS07180

Lipopolysaccharide biosynthesis
1. dTDP-4-dehydrorhamnose reductase, reversible (TDPDRRr), EC 1.1.1.133
   dTDP-4-dehydro-6-deoxy-L-mannose(2-) + H+ + NADPH <-> dTDP-L-rhamnose + NADP+  (cytosol)
   Genes: UA9_RS15025

Others
1. Peptide-methionine thioredoxin-disulfide S-oxidoreductase (TRDOXOX)
   H2O + Peptide-L-methionine + Oxidized thioredoxin <-> Peptide-L-methionine (R)-S-oxide + Reduced thioredoxin  (cytosol)
   Genes: UA9_RS19355

Sulfur metabolism
1. Thioredoxin reductase (EC 1.8.1.9) (TRDRr)
   H+ + NADPH + Oxidized thioredoxin <-> NADP+ + Reduced thioredoxin  (cytosol)
   Genes: UA9_RS17820 or UA9_RS10590